One subsystem of metaCycRxns (SysBioChalmers/RAVEN), a genome-scale metabolic model of an organism or community that the file does not name: 3 reactions.

1. alpha-tocopherol omega-hydroxylase, EC 1.14.14.94
   Vitamin E + O2 + Red-NADPH-Hemoprotein-Reductases -> 13'-OH-alpha-tocopherol + Flavin + H2O

2. RXN-11004
   13'-OH-alpha-tocopherol -> 5'-alpha-CMBHC

3. RXN-11005
   5'-alpha-CMBHC -> alpha-CEHC

Subsystem: alpha-tocopherol degradation